One subsystem of AGORA2 Staphylococcus aureus M0280, a genome-scale metabolic model of Staphylococcus aureus M0280, version 2.01: 4 reactions and 5 genes.

- L-alanine + H+ + Pimeloyl-CoA <=> 8-Amino-7-oxononanoate + CO2 + CoA in the cytosol. 8-amino-7-oxononanoate synthase (EC 2.3.1.47), no gene assigned.
- 8-Amino-7-oxononanoate + S-Adenosyl-L-methionine <=> S-Adenosyl-4-methylthio-2-oxobutanoate + 7,8-Diaminononanoate in the cytosol. adenosylmethionine-8-amino-7-oxononanoate transaminase (EC 2.6.1.62), encoded by 1158520.3.1661.peg.
- Holocarboxylase (biotin covalent bound to Lys residue of apoC) + ATP + Bicarbonate => ADP + Carboxybiotin-carboxyl-carrier protein + H+ + phosphate in the cytosol. biotin-carboxyl-carrier-protein:carbon-dioxide ligase (ADP-forming), encoded by UGO_RS07880 and UGO_RS07220 and UGO_RS07875 and unknown gene.
- S-Adenosyl-L-methionine + Dethiobiotin + Sulfur => Biotin + 5-Deoxyadenosine + H+ + L-methionine in the cytosol. Biotin synthase (EC 2.8.1.6), encoded by 1158520.3.1660.peg.

Genes: 1158520.3.1661.peg, UGO_RS07880, UGO_RS07220, UGO_RS07875, 1158520.3.1660.peg

Subsystem: Biotin metabolism